One subsystem of Path2Models BMID000000141549, a genome-scale metabolic model of Aquifex aeolicus (strain VF5): 3 reactions and 4 genes.
The model assigns no subsystems; reactions are grouped by the KEGG pathway of their KEGG reaction, so a group may be only a fragment of its pathway. Arrows are two-way because the pipeline did not curate directions.

1. L-glutamate:NAD+ oxidoreductase (deaminating), EC 1.4.1.2, 1.4.1.3, 1.4.1.4
   H2O + NAD(+) + L-glutamate ⇌ H(+) + NADH(2-) + NH4(+) + 2-oxoglutarate  (intracellular)
   Genes: aq_1565 or aq_1969 or aq_2064
   KEGG R00243

2. ATP:acetate phosphotransferase, EC 2.7.2.1, 2.7.2.15
   acetyl phosphate(2-) + ADP ⇌ acetate + ATP  (intracellular)
   Genes: MetaCyc_GJBH_183_MONOMER
   KEGG R00315

3. acetyl-CoA:phosphate acetyltransferase, EC 2.3.1.8
   CoA + acetyl phosphate(2-) ⇌ acetyl-CoA(4-) + phosphate  (intracellular)
   KEGG R00230

Subsystem: Taurine and hypotaurine metabolism